One subsystem of Path2Models BMID000000141295, a genome-scale metabolic model of Clostridium phytofermentans (strain ATCC 700394 / DSM 18823 / ISDg): 2 reactions and 17 genes.
The model assigns no subsystems; reactions are grouped by the KEGG pathway of their KEGG reaction, so a group may be only a fragment of its pathway. Arrows are two-way because the pipeline did not curate directions.

- H(+) + D-alanyl-D-alanine + ADP + phosphate <-> 2 D-alanine zwitterion + ATP in the intracellular. D-alanine:D-alanine ligase (ADP-forming) (EC 6.3.2.4), encoded by Cphy_0084 or Cphy_1644 or Cphy_3791 or MetaCyc_GHCL_1685_MONOMER or MetaCyc_GHCL_102_MONOMER or MetaCyc_GHCL_3863_MONOMER.
- D-alanine zwitterion <-> L-alanine zwitterion in the intracellular. alanine racemase (EC 5.1.1.1), encoded by Cphy_0905 or MetaCyc_GHCL_2402_MONOMER or MetaCyc_GHCL_633_MONOMER or MetaCyc_GHCL_638_MONOMER or MetaCyc_GHCL_949_MONOMER or MetaCyc_GHCL_1118_MONOMER or MetaCyc_GHCL_1861_MONOMER or MetaCyc_GHCL_1916_MONOMER or MetaCyc_GHCL_1923_MONOMER or MetaCyc_GHCL_2784_MONOMER or MetaCyc_GHCL_3369_MONOMER.

Subsystem: D-Alanine metabolism